One subsystem of ecModel (SysBioChalmers/EnzymeConstrained_humanModels), a genome-scale metabolic model of Homo sapiens: 5660 reactions and 572 genes (part 8 of 26).

reaction | equation | compartment | EC | gene rule | PMID
(reversible) | glutathionyl-leukotriene C4 [extracellular] + HCO3- [extracellular] + leukotriene F4 [cytosol] => glutathionyl-leukotriene C4 [cytosol] + HCO3- [cytosol] + leukotriene F4 [extracellular] | several | - | SLCO1B1 | -
HMR_6154 | glutathionyl-leukotriene C4 [cytosol] + HCO3- [cytosol] + leukotriene E4 [extracellular] => glutathionyl-leukotriene C4 [extracellular] + HCO3- [extracellular] + leukotriene E4 [cytosol] | several | - | SLCO1B1 | -
(reversible) | glutathionyl-leukotriene C4 [extracellular] + HCO3- [extracellular] + prostaglandin A1 [cytosol] => glutathionyl-leukotriene C4 [cytosol] + HCO3- [cytosol] + prostaglandin A1 [extracellular] | several | - | SLCO1B1 | -
HMR_6157 | glutathionyl-leukotriene C4 [cytosol] + HCO3- [cytosol] + leukotriene F4 [extracellular] => glutathionyl-leukotriene C4 [extracellular] + HCO3- [extracellular] + leukotriene F4 [cytosol] | several | - | SLCO1B1 | -
(reversible) | glutathionyl-leukotriene C4 [extracellular] + HCO3- [extracellular] + prostaglandin A2 [cytosol] => glutathionyl-leukotriene C4 [cytosol] + HCO3- [cytosol] + prostaglandin A2 [extracellular] | several | - | SLCO1B1 | -
HMR_6163 | glutathionyl-leukotriene C4 [cytosol] + HCO3- [cytosol] + prostaglandin A1 [extracellular] => glutathionyl-leukotriene C4 [extracellular] + HCO3- [extracellular] + prostaglandin A1 [cytosol] | several | - | SLCO1B1 | -
(reversible) | glutathionyl-leukotriene C4 [extracellular] + HCO3- [extracellular] + prostaglandin B1 [cytosol] => glutathionyl-leukotriene C4 [cytosol] + HCO3- [cytosol] + prostaglandin B1 [extracellular] | several | - | SLCO1B1 | -
HMR_6166 | glutathionyl-leukotriene C4 [cytosol] + HCO3- [cytosol] + prostaglandin A2 [extracellular] => glutathionyl-leukotriene C4 [extracellular] + HCO3- [extracellular] + prostaglandin A2 [cytosol] | several | - | SLCO1B1 | -
(reversible) | glutathionyl-leukotriene C4 [extracellular] + HCO3- [extracellular] + prostaglandin B2 [cytosol] => glutathionyl-leukotriene C4 [cytosol] + HCO3- [cytosol] + prostaglandin B2 [extracellular] | several | - | SLCO1B1 | -
HMR_6169 | glutathionyl-leukotriene C4 [cytosol] + HCO3- [cytosol] + prostaglandin B1 [extracellular] => glutathionyl-leukotriene C4 [extracellular] + HCO3- [extracellular] + prostaglandin B1 [cytosol] | several | - | SLCO1B1 | -
(reversible) | glutathionyl-leukotriene C4 [extracellular] + HCO3- [extracellular] + prostaglandin C1 [cytosol] => glutathionyl-leukotriene C4 [cytosol] + HCO3- [cytosol] + prostaglandin C1 [extracellular] | several | - | SLCO1B1 | -
HMR_6172 | glutathionyl-leukotriene C4 [cytosol] + HCO3- [cytosol] + prostaglandin B2 [extracellular] => glutathionyl-leukotriene C4 [extracellular] + HCO3- [extracellular] + prostaglandin B2 [cytosol] | several | - | SLCO1B1 | -
(reversible) | glutathionyl-leukotriene C4 [extracellular] + HCO3- [extracellular] + prostaglandin C2 [cytosol] => glutathionyl-leukotriene C4 [cytosol] + HCO3- [cytosol] + prostaglandin C2 [extracellular] | several | - | SLCO1B1 | -
HMR_6175 | glutathionyl-leukotriene C4 [cytosol] + HCO3- [cytosol] + prostaglandin C1 [extracellular] => glutathionyl-leukotriene C4 [extracellular] + HCO3- [extracellular] + prostaglandin C1 [cytosol] | several | - | SLCO1B1 | -
(reversible) | glutathionyl-leukotriene C4 [extracellular] + HCO3- [extracellular] + prostaglandin D1 [cytosol] => glutathionyl-leukotriene C4 [cytosol] + HCO3- [cytosol] + prostaglandin D1 [extracellular] | several | - | SLCO1B1 | -
HMR_6178 | glutathionyl-leukotriene C4 [cytosol] + HCO3- [cytosol] + prostaglandin C2 [extracellular] => glutathionyl-leukotriene C4 [extracellular] + HCO3- [extracellular] + prostaglandin C2 [cytosol] | several | - | SLCO1B1 | -
(reversible) | glutathionyl-leukotriene C4 [extracellular] + HCO3- [extracellular] + prostaglandin D2 [cytosol] => glutathionyl-leukotriene C4 [cytosol] + HCO3- [cytosol] + prostaglandin D2 [extracellular] | several | - | SLCO1B1 | -
HMR_6181 | glutathionyl-leukotriene C4 [cytosol] + HCO3- [cytosol] + prostaglandin D1 [extracellular] => glutathionyl-leukotriene C4 [extracellular] + HCO3- [extracellular] + prostaglandin D1 [cytosol] | several | - | SLCO1B1 | -
(reversible) | glutathionyl-leukotriene C4 [extracellular] + HCO3- [extracellular] + prostaglandin D3 [cytosol] => glutathionyl-leukotriene C4 [cytosol] + HCO3- [cytosol] + prostaglandin D3 [extracellular] | several | - | SLCO1B1 | -
HMR_6184 | glutathionyl-leukotriene C4 [cytosol] + HCO3- [cytosol] + prostaglandin D2 [extracellular] => glutathionyl-leukotriene C4 [extracellular] + HCO3- [extracellular] + prostaglandin D2 [cytosol] | several | - | SLCO1B1 | -
(reversible) | glutathionyl-leukotriene C4 [extracellular] + HCO3- [extracellular] + prostaglandin E1 [cytosol] => glutathionyl-leukotriene C4 [cytosol] + HCO3- [cytosol] + prostaglandin E1 [extracellular] | several | - | SLCO1B1 | -
HMR_6187 | glutathionyl-leukotriene C4 [cytosol] + HCO3- [cytosol] + prostaglandin D3 [extracellular] => glutathionyl-leukotriene C4 [extracellular] + HCO3- [extracellular] + prostaglandin D3 [cytosol] | several | - | SLCO1B1 | -
(reversible) | glutathionyl-leukotriene C4 [extracellular] + HCO3- [extracellular] + prostaglandin E3 [cytosol] => glutathionyl-leukotriene C4 [cytosol] + HCO3- [cytosol] + prostaglandin E3 [extracellular] | several | - | SLCO1B1 | -
HMR_6190 | glutathionyl-leukotriene C4 [cytosol] + HCO3- [cytosol] + prostaglandin E1 [extracellular] => glutathionyl-leukotriene C4 [extracellular] + HCO3- [extracellular] + prostaglandin E1 [cytosol] | several | - | SLCO1B1 | -
(reversible) | glutathionyl-leukotriene C4 [extracellular] + HCO3- [extracellular] + prostaglandin F1alpha [cytosol] => glutathionyl-leukotriene C4 [cytosol] + HCO3- [cytosol] + prostaglandin F1alpha [extracellular] | several | - | SLCO1B1 | -
HMR_6193 | glutathionyl-leukotriene C4 [cytosol] + HCO3- [cytosol] + prostaglandin E3 [extracellular] => glutathionyl-leukotriene C4 [extracellular] + HCO3- [extracellular] + prostaglandin E3 [cytosol] | several | - | SLCO1B1 | -
(reversible) | glutathionyl-leukotriene C4 [extracellular] + HCO3- [extracellular] + prostaglandin F2alpha [cytosol] => glutathionyl-leukotriene C4 [cytosol] + HCO3- [cytosol] + prostaglandin F2alpha [extracellular] | several | - | SLCO1B1 | -
HMR_6196 | glutathionyl-leukotriene C4 [cytosol] + HCO3- [cytosol] + prostaglandin F1alpha [extracellular] => glutathionyl-leukotriene C4 [extracellular] + HCO3- [extracellular] + prostaglandin F1alpha [cytosol] | several | - | SLCO1B1 | -
(reversible) | glutathionyl-leukotriene C4 [extracellular] + HCO3- [extracellular] + prostaglandin F2beta [cytosol] => glutathionyl-leukotriene C4 [cytosol] + HCO3- [cytosol] + prostaglandin F2beta [extracellular] | several | - | SLCO1B1 | -
HMR_6199 | glutathionyl-leukotriene C4 [cytosol] + HCO3- [cytosol] + prostaglandin F2alpha [extracellular] => glutathionyl-leukotriene C4 [extracellular] + HCO3- [extracellular] + prostaglandin F2alpha [cytosol] | several | - | SLCO1B1 | -
(reversible) | glutathionyl-leukotriene C4 [extracellular] + HCO3- [extracellular] + prostaglandin G2 [cytosol] => glutathionyl-leukotriene C4 [cytosol] + HCO3- [cytosol] + prostaglandin G2 [extracellular] | several | - | SLCO1B1 | -
HMR_6202 | glutathionyl-leukotriene C4 [cytosol] + HCO3- [cytosol] + prostaglandin F2beta [extracellular] => glutathionyl-leukotriene C4 [extracellular] + HCO3- [extracellular] + prostaglandin F2beta [cytosol] | several | - | SLCO1B1 | -
(reversible) | glutathionyl-leukotriene C4 [extracellular] + HCO3- [extracellular] + prostaglandin H2 [cytosol] => glutathionyl-leukotriene C4 [cytosol] + HCO3- [cytosol] + prostaglandin H2 [extracellular] | several | - | SLCO1B1 | -
HMR_6205 | glutathionyl-leukotriene C4 [cytosol] + HCO3- [cytosol] + prostaglandin G2 [extracellular] => glutathionyl-leukotriene C4 [extracellular] + HCO3- [extracellular] + prostaglandin G2 [cytosol] | several | - | SLCO1B1 | -
(reversible) | glutathionyl-leukotriene C4 [extracellular] + HCO3- [extracellular] + prostaglandin I2 [cytosol] => glutathionyl-leukotriene C4 [cytosol] + HCO3- [cytosol] + prostaglandin I2 [extracellular] | several | - | SLCO1B1 | -
HMR_6208 | glutathionyl-leukotriene C4 [cytosol] + HCO3- [cytosol] + prostaglandin H2 [extracellular] => glutathionyl-leukotriene C4 [extracellular] + HCO3- [extracellular] + prostaglandin H2 [cytosol] | several | - | SLCO1B1 | -
(reversible) | HCO3- [extracellular] + LTD4 [cytosol] + S-glutathionyl-2-4-dinitrobenzene [extracellular] => HCO3- [cytosol] + LTD4 [extracellular] + S-glutathionyl-2-4-dinitrobenzene [cytosol] | several | - | SLCO1B1 | -
HMR_6116 | HCO3- [cytosol] + S-glutathionyl-ethacrynic acid [cytosol] + triiodothyronine [extracellular] => HCO3- [extracellular] + S-glutathionyl-ethacrynic acid [extracellular] + triiodothyronine [cytosol] | several | - | SLCO1A2 or SLCO1B3 | -
(reversible) | HCO3- [extracellular] + LTD4 [cytosol] + S-glutathionyl-ethacrynic acid [extracellular] => HCO3- [cytosol] + LTD4 [extracellular] + S-glutathionyl-ethacrynic acid [cytosol] | several | - | SLCO1B1 | -
HMR_6118 | HCO3- [cytosol] + reverse triiodthyronine [extracellular] + S-glutathionyl-2-4-dinitrobenzene [cytosol] => HCO3- [extracellular] + reverse triiodthyronine [cytosol] + S-glutathionyl-2-4-dinitrobenzene [extracellular] | several | - | SLCO1A2 or SLCO1B3 | -
(reversible) | HCO3- [extracellular] + S-glutathionyl-2-4-dinitrobenzene [extracellular] + thromboxane B2 [cytosol] => HCO3- [cytosol] + S-glutathionyl-2-4-dinitrobenzene [cytosol] + thromboxane B2 [extracellular] | several | - | SLCO1B1 | -
HMR_6119 | HCO3- [cytosol] + reverse triiodthyronine [extracellular] + S-glutathionyl-ethacrynic acid [cytosol] => HCO3- [extracellular] + reverse triiodthyronine [cytosol] + S-glutathionyl-ethacrynic acid [extracellular] | several | - | SLCO1A2 or SLCO1B3 | -
(reversible) | HCO3- [extracellular] + S-glutathionyl-ethacrynic acid [extracellular] + thromboxane B2 [cytosol] => HCO3- [cytosol] + S-glutathionyl-ethacrynic acid [cytosol] + thromboxane B2 [extracellular] | several | - | SLCO1B1 | -
HMR_6121 | HCO3- [cytosol] + prostaglandin E2 [extracellular] + S-glutathionyl-2-4-dinitrobenzene [cytosol] => HCO3- [extracellular] + prostaglandin E2 [cytosol] + S-glutathionyl-2-4-dinitrobenzene [extracellular] | several | - | SLCO1A2 or SLCO1B3 | -
(reversible) | HCO3- [extracellular] + leukotriene A4 [cytosol] + S-glutathionyl-2-4-dinitrobenzene [extracellular] => HCO3- [cytosol] + leukotriene A4 [extracellular] + S-glutathionyl-2-4-dinitrobenzene [cytosol] | several | - | SLCO1B1 | -
HMR_6122 | HCO3- [cytosol] + prostaglandin E2 [extracellular] + S-glutathionyl-ethacrynic acid [cytosol] => HCO3- [extracellular] + prostaglandin E2 [cytosol] + S-glutathionyl-ethacrynic acid [extracellular] | several | - | SLCO1A2 or SLCO1B3 | -
(reversible) | HCO3- [extracellular] + leukotriene A4 [cytosol] + S-glutathionyl-ethacrynic acid [extracellular] => HCO3- [cytosol] + leukotriene A4 [extracellular] + S-glutathionyl-ethacrynic acid [cytosol] | several | - | SLCO1B1 | -
HMR_6127 | HCO3- [cytosol] + leukotriene C4 [extracellular] + S-glutathionyl-2-4-dinitrobenzene [cytosol] => HCO3- [extracellular] + leukotriene C4 [cytosol] + S-glutathionyl-2-4-dinitrobenzene [extracellular] | several | - | SLCO1B1 | -
(reversible) | HCO3- [extracellular] + leukotriene B4 [cytosol] + S-glutathionyl-2-4-dinitrobenzene [extracellular] => HCO3- [cytosol] + leukotriene B4 [extracellular] + S-glutathionyl-2-4-dinitrobenzene [cytosol] | several | - | SLCO1B1 | -
HMR_6128 | HCO3- [cytosol] + leukotriene C4 [extracellular] + S-glutathionyl-ethacrynic acid [cytosol] => HCO3- [extracellular] + leukotriene C4 [cytosol] + S-glutathionyl-ethacrynic acid [extracellular] | several | - | SLCO1B1 | -
(reversible) | HCO3- [extracellular] + leukotriene B4 [cytosol] + S-glutathionyl-ethacrynic acid [extracellular] => HCO3- [cytosol] + leukotriene B4 [extracellular] + S-glutathionyl-ethacrynic acid [cytosol] | several | - | SLCO1B1 | -
HMR_6140 | HCO3- [cytosol] + LTD4 [extracellular] + S-glutathionyl-2-4-dinitrobenzene [cytosol] => HCO3- [extracellular] + LTD4 [cytosol] + S-glutathionyl-2-4-dinitrobenzene [extracellular] | several | - | SLCO1B1 | -
(reversible) | HCO3- [extracellular] + leukotriene E4 [cytosol] + S-glutathionyl-2-4-dinitrobenzene [extracellular] => HCO3- [cytosol] + leukotriene E4 [extracellular] + S-glutathionyl-2-4-dinitrobenzene [cytosol] | several | - | SLCO1B1 | -
HMR_6141 | HCO3- [cytosol] + LTD4 [extracellular] + S-glutathionyl-ethacrynic acid [cytosol] => HCO3- [extracellular] + LTD4 [cytosol] + S-glutathionyl-ethacrynic acid [extracellular] | several | - | SLCO1B1 | -
(reversible) | HCO3- [extracellular] + leukotriene E4 [cytosol] + S-glutathionyl-ethacrynic acid [extracellular] => HCO3- [cytosol] + leukotriene E4 [extracellular] + S-glutathionyl-ethacrynic acid [cytosol] | several | - | SLCO1B1 | -
HMR_6146 | HCO3- [cytosol] + S-glutathionyl-2-4-dinitrobenzene [cytosol] + thromboxane B2 [extracellular] => HCO3- [extracellular] + S-glutathionyl-2-4-dinitrobenzene [extracellular] + thromboxane B2 [cytosol] | several | - | SLCO1B1 | -
(reversible) | HCO3- [extracellular] + leukotriene F4 [cytosol] + S-glutathionyl-2-4-dinitrobenzene [extracellular] => HCO3- [cytosol] + leukotriene F4 [extracellular] + S-glutathionyl-2-4-dinitrobenzene [cytosol] | several | - | SLCO1B1 | -
HMR_6147 | HCO3- [cytosol] + S-glutathionyl-ethacrynic acid [cytosol] + thromboxane B2 [extracellular] => HCO3- [extracellular] + S-glutathionyl-ethacrynic acid [extracellular] + thromboxane B2 [cytosol] | several | - | SLCO1B1 | -
(reversible) | HCO3- [extracellular] + leukotriene F4 [cytosol] + S-glutathionyl-ethacrynic acid [extracellular] => HCO3- [cytosol] + leukotriene F4 [extracellular] + S-glutathionyl-ethacrynic acid [cytosol] | several | - | SLCO1B1 | -
HMR_6149 | HCO3- [cytosol] + leukotriene A4 [extracellular] + S-glutathionyl-2-4-dinitrobenzene [cytosol] => HCO3- [extracellular] + leukotriene A4 [cytosol] + S-glutathionyl-2-4-dinitrobenzene [extracellular] | several | - | SLCO1B1 | -
(reversible) | HCO3- [extracellular] + prostaglandin A1 [cytosol] + S-glutathionyl-2-4-dinitrobenzene [extracellular] => HCO3- [cytosol] + prostaglandin A1 [extracellular] + S-glutathionyl-2-4-dinitrobenzene [cytosol] | several | - | SLCO1B1 | -
HMR_6150 | HCO3- [cytosol] + leukotriene A4 [extracellular] + S-glutathionyl-ethacrynic acid [cytosol] => HCO3- [extracellular] + leukotriene A4 [cytosol] + S-glutathionyl-ethacrynic acid [extracellular] | several | - | SLCO1B1 | -
(reversible) | HCO3- [extracellular] + prostaglandin A1 [cytosol] + S-glutathionyl-ethacrynic acid [extracellular] => HCO3- [cytosol] + prostaglandin A1 [extracellular] + S-glutathionyl-ethacrynic acid [cytosol] | several | - | SLCO1B1 | -
HMR_6152 | HCO3- [cytosol] + leukotriene B4 [extracellular] + S-glutathionyl-2-4-dinitrobenzene [cytosol] => HCO3- [extracellular] + leukotriene B4 [cytosol] + S-glutathionyl-2-4-dinitrobenzene [extracellular] | several | - | SLCO1B1 | -
(reversible) | HCO3- [extracellular] + prostaglandin A2 [cytosol] + S-glutathionyl-2-4-dinitrobenzene [extracellular] => HCO3- [cytosol] + prostaglandin A2 [extracellular] + S-glutathionyl-2-4-dinitrobenzene [cytosol] | several | - | SLCO1B1 | -
HMR_6153 | HCO3- [cytosol] + leukotriene B4 [extracellular] + S-glutathionyl-ethacrynic acid [cytosol] => HCO3- [extracellular] + leukotriene B4 [cytosol] + S-glutathionyl-ethacrynic acid [extracellular] | several | - | SLCO1B1 | -
(reversible) | HCO3- [extracellular] + prostaglandin A2 [cytosol] + S-glutathionyl-ethacrynic acid [extracellular] => HCO3- [cytosol] + prostaglandin A2 [extracellular] + S-glutathionyl-ethacrynic acid [cytosol] | several | - | SLCO1B1 | -
HMR_6155 | HCO3- [cytosol] + leukotriene E4 [extracellular] + S-glutathionyl-2-4-dinitrobenzene [cytosol] => HCO3- [extracellular] + leukotriene E4 [cytosol] + S-glutathionyl-2-4-dinitrobenzene [extracellular] | several | - | SLCO1B1 | -
(reversible) | HCO3- [extracellular] + prostaglandin B1 [cytosol] + S-glutathionyl-2-4-dinitrobenzene [extracellular] => HCO3- [cytosol] + prostaglandin B1 [extracellular] + S-glutathionyl-2-4-dinitrobenzene [cytosol] | several | - | SLCO1B1 | -
HMR_6156 | HCO3- [cytosol] + leukotriene E4 [extracellular] + S-glutathionyl-ethacrynic acid [cytosol] => HCO3- [extracellular] + leukotriene E4 [cytosol] + S-glutathionyl-ethacrynic acid [extracellular] | several | - | SLCO1B1 | -
(reversible) | HCO3- [extracellular] + prostaglandin B1 [cytosol] + S-glutathionyl-ethacrynic acid [extracellular] => HCO3- [cytosol] + prostaglandin B1 [extracellular] + S-glutathionyl-ethacrynic acid [cytosol] | several | - | SLCO1B1 | -
HMR_6158 | HCO3- [cytosol] + leukotriene F4 [extracellular] + S-glutathionyl-2-4-dinitrobenzene [cytosol] => HCO3- [extracellular] + leukotriene F4 [cytosol] + S-glutathionyl-2-4-dinitrobenzene [extracellular] | several | - | SLCO1B1 | -
(reversible) | HCO3- [extracellular] + prostaglandin B2 [cytosol] + S-glutathionyl-2-4-dinitrobenzene [extracellular] => HCO3- [cytosol] + prostaglandin B2 [extracellular] + S-glutathionyl-2-4-dinitrobenzene [cytosol] | several | - | SLCO1B1 | -
HMR_6159 | HCO3- [cytosol] + leukotriene F4 [extracellular] + S-glutathionyl-ethacrynic acid [cytosol] => HCO3- [extracellular] + leukotriene F4 [cytosol] + S-glutathionyl-ethacrynic acid [extracellular] | several | - | SLCO1B1 | -
(reversible) | HCO3- [extracellular] + prostaglandin B2 [cytosol] + S-glutathionyl-ethacrynic acid [extracellular] => HCO3- [cytosol] + prostaglandin B2 [extracellular] + S-glutathionyl-ethacrynic acid [cytosol] | several | - | SLCO1B1 | -
HMR_6164 | HCO3- [cytosol] + prostaglandin A1 [extracellular] + S-glutathionyl-2-4-dinitrobenzene [cytosol] => HCO3- [extracellular] + prostaglandin A1 [cytosol] + S-glutathionyl-2-4-dinitrobenzene [extracellular] | several | - | SLCO1B1 | -
(reversible) | HCO3- [extracellular] + prostaglandin C1 [cytosol] + S-glutathionyl-2-4-dinitrobenzene [extracellular] => HCO3- [cytosol] + prostaglandin C1 [extracellular] + S-glutathionyl-2-4-dinitrobenzene [cytosol] | several | - | SLCO1B1 | -
HMR_6165 | HCO3- [cytosol] + prostaglandin A1 [extracellular] + S-glutathionyl-ethacrynic acid [cytosol] => HCO3- [extracellular] + prostaglandin A1 [cytosol] + S-glutathionyl-ethacrynic acid [extracellular] | several | - | SLCO1B1 | -
(reversible) | HCO3- [extracellular] + prostaglandin C1 [cytosol] + S-glutathionyl-ethacrynic acid [extracellular] => HCO3- [cytosol] + prostaglandin C1 [extracellular] + S-glutathionyl-ethacrynic acid [cytosol] | several | - | SLCO1B1 | -
HMR_6167 | HCO3- [cytosol] + prostaglandin A2 [extracellular] + S-glutathionyl-2-4-dinitrobenzene [cytosol] => HCO3- [extracellular] + prostaglandin A2 [cytosol] + S-glutathionyl-2-4-dinitrobenzene [extracellular] | several | - | SLCO1B1 | -
(reversible) | HCO3- [extracellular] + prostaglandin C2 [cytosol] + S-glutathionyl-2-4-dinitrobenzene [extracellular] => HCO3- [cytosol] + prostaglandin C2 [extracellular] + S-glutathionyl-2-4-dinitrobenzene [cytosol] | several | - | SLCO1B1 | -
HMR_6168 | HCO3- [cytosol] + prostaglandin A2 [extracellular] + S-glutathionyl-ethacrynic acid [cytosol] => HCO3- [extracellular] + prostaglandin A2 [cytosol] + S-glutathionyl-ethacrynic acid [extracellular] | several | - | SLCO1B1 | -
(reversible) | HCO3- [extracellular] + prostaglandin C2 [cytosol] + S-glutathionyl-ethacrynic acid [extracellular] => HCO3- [cytosol] + prostaglandin C2 [extracellular] + S-glutathionyl-ethacrynic acid [cytosol] | several | - | SLCO1B1 | -
HMR_6170 | HCO3- [cytosol] + prostaglandin B1 [extracellular] + S-glutathionyl-2-4-dinitrobenzene [cytosol] => HCO3- [extracellular] + prostaglandin B1 [cytosol] + S-glutathionyl-2-4-dinitrobenzene [extracellular] | several | - | SLCO1B1 | -
(reversible) | HCO3- [extracellular] + prostaglandin D1 [cytosol] + S-glutathionyl-2-4-dinitrobenzene [extracellular] => HCO3- [cytosol] + prostaglandin D1 [extracellular] + S-glutathionyl-2-4-dinitrobenzene [cytosol] | several | - | SLCO1B1 | -
HMR_6171 | HCO3- [cytosol] + prostaglandin B1 [extracellular] + S-glutathionyl-ethacrynic acid [cytosol] => HCO3- [extracellular] + prostaglandin B1 [cytosol] + S-glutathionyl-ethacrynic acid [extracellular] | several | - | SLCO1B1 | -
(reversible) | HCO3- [extracellular] + prostaglandin D1 [cytosol] + S-glutathionyl-ethacrynic acid [extracellular] => HCO3- [cytosol] + prostaglandin D1 [extracellular] + S-glutathionyl-ethacrynic acid [cytosol] | several | - | SLCO1B1 | -
HMR_6173 | HCO3- [cytosol] + prostaglandin B2 [extracellular] + S-glutathionyl-2-4-dinitrobenzene [cytosol] => HCO3- [extracellular] + prostaglandin B2 [cytosol] + S-glutathionyl-2-4-dinitrobenzene [extracellular] | several | - | SLCO1B1 | -
(reversible) | HCO3- [extracellular] + prostaglandin D2 [cytosol] + S-glutathionyl-2-4-dinitrobenzene [extracellular] => HCO3- [cytosol] + prostaglandin D2 [extracellular] + S-glutathionyl-2-4-dinitrobenzene [cytosol] | several | - | SLCO1B1 | -
HMR_6174 | HCO3- [cytosol] + prostaglandin B2 [extracellular] + S-glutathionyl-ethacrynic acid [cytosol] => HCO3- [extracellular] + prostaglandin B2 [cytosol] + S-glutathionyl-ethacrynic acid [extracellular] | several | - | SLCO1B1 | -
(reversible) | HCO3- [extracellular] + prostaglandin D2 [cytosol] + S-glutathionyl-ethacrynic acid [extracellular] => HCO3- [cytosol] + prostaglandin D2 [extracellular] + S-glutathionyl-ethacrynic acid [cytosol] | several | - | SLCO1B1 | -
HMR_6176 | HCO3- [cytosol] + prostaglandin C1 [extracellular] + S-glutathionyl-2-4-dinitrobenzene [cytosol] => HCO3- [extracellular] + prostaglandin C1 [cytosol] + S-glutathionyl-2-4-dinitrobenzene [extracellular] | several | - | SLCO1B1 | -
(reversible) | HCO3- [extracellular] + prostaglandin D3 [cytosol] + S-glutathionyl-2-4-dinitrobenzene [extracellular] => HCO3- [cytosol] + prostaglandin D3 [extracellular] + S-glutathionyl-2-4-dinitrobenzene [cytosol] | several | - | SLCO1B1 | -
HMR_6177 | HCO3- [cytosol] + prostaglandin C1 [extracellular] + S-glutathionyl-ethacrynic acid [cytosol] => HCO3- [extracellular] + prostaglandin C1 [cytosol] + S-glutathionyl-ethacrynic acid [extracellular] | several | - | SLCO1B1 | -
(reversible) | HCO3- [extracellular] + prostaglandin D3 [cytosol] + S-glutathionyl-ethacrynic acid [extracellular] => HCO3- [cytosol] + prostaglandin D3 [extracellular] + S-glutathionyl-ethacrynic acid [cytosol] | several | - | SLCO1B1 | -
HMR_6179 | HCO3- [cytosol] + prostaglandin C2 [extracellular] + S-glutathionyl-2-4-dinitrobenzene [cytosol] => HCO3- [extracellular] + prostaglandin C2 [cytosol] + S-glutathionyl-2-4-dinitrobenzene [extracellular] | several | - | SLCO1B1 | -
(reversible) | HCO3- [extracellular] + prostaglandin E1 [cytosol] + S-glutathionyl-2-4-dinitrobenzene [extracellular] => HCO3- [cytosol] + prostaglandin E1 [extracellular] + S-glutathionyl-2-4-dinitrobenzene [cytosol] | several | - | SLCO1B1 | -
HMR_6180 | HCO3- [cytosol] + prostaglandin C2 [extracellular] + S-glutathionyl-ethacrynic acid [cytosol] => HCO3- [extracellular] + prostaglandin C2 [cytosol] + S-glutathionyl-ethacrynic acid [extracellular] | several | - | SLCO1B1 | -
(reversible) | HCO3- [extracellular] + prostaglandin E1 [cytosol] + S-glutathionyl-ethacrynic acid [extracellular] => HCO3- [cytosol] + prostaglandin E1 [extracellular] + S-glutathionyl-ethacrynic acid [cytosol] | several | - | SLCO1B1 | -
HMR_6182 | HCO3- [cytosol] + prostaglandin D1 [extracellular] + S-glutathionyl-2-4-dinitrobenzene [cytosol] => HCO3- [extracellular] + prostaglandin D1 [cytosol] + S-glutathionyl-2-4-dinitrobenzene [extracellular] | several | - | SLCO1B1 | -
(reversible) | HCO3- [extracellular] + prostaglandin E3 [cytosol] + S-glutathionyl-2-4-dinitrobenzene [extracellular] => HCO3- [cytosol] + prostaglandin E3 [extracellular] + S-glutathionyl-2-4-dinitrobenzene [cytosol] | several | - | SLCO1B1 | -
HMR_6183 | HCO3- [cytosol] + prostaglandin D1 [extracellular] + S-glutathionyl-ethacrynic acid [cytosol] => HCO3- [extracellular] + prostaglandin D1 [cytosol] + S-glutathionyl-ethacrynic acid [extracellular] | several | - | SLCO1B1 | -
(reversible) | HCO3- [extracellular] + prostaglandin E3 [cytosol] + S-glutathionyl-ethacrynic acid [extracellular] => HCO3- [cytosol] + prostaglandin E3 [extracellular] + S-glutathionyl-ethacrynic acid [cytosol] | several | - | SLCO1B1 | -
HMR_6185 | HCO3- [cytosol] + prostaglandin D2 [extracellular] + S-glutathionyl-2-4-dinitrobenzene [cytosol] => HCO3- [extracellular] + prostaglandin D2 [cytosol] + S-glutathionyl-2-4-dinitrobenzene [extracellular] | several | - | SLCO1B1 | -
(reversible) | HCO3- [extracellular] + prostaglandin F1alpha [cytosol] + S-glutathionyl-2-4-dinitrobenzene [extracellular] => HCO3- [cytosol] + prostaglandin F1alpha [extracellular] + S-glutathionyl-2-4-dinitrobenzene [cytosol] | several | - | SLCO1B1 | -
HMR_6186 | HCO3- [cytosol] + prostaglandin D2 [extracellular] + S-glutathionyl-ethacrynic acid [cytosol] => HCO3- [extracellular] + prostaglandin D2 [cytosol] + S-glutathionyl-ethacrynic acid [extracellular] | several | - | SLCO1B1 | -
(reversible) | HCO3- [extracellular] + prostaglandin F1alpha [cytosol] + S-glutathionyl-ethacrynic acid [extracellular] => HCO3- [cytosol] + prostaglandin F1alpha [extracellular] + S-glutathionyl-ethacrynic acid [cytosol] | several | - | SLCO1B1 | -
HMR_6188 | HCO3- [cytosol] + prostaglandin D3 [extracellular] + S-glutathionyl-2-4-dinitrobenzene [cytosol] => HCO3- [extracellular] + prostaglandin D3 [cytosol] + S-glutathionyl-2-4-dinitrobenzene [extracellular] | several | - | SLCO1B1 | -
(reversible) | HCO3- [extracellular] + prostaglandin F2alpha [cytosol] + S-glutathionyl-2-4-dinitrobenzene [extracellular] => HCO3- [cytosol] + prostaglandin F2alpha [extracellular] + S-glutathionyl-2-4-dinitrobenzene [cytosol] | several | - | SLCO1B1 | -
HMR_6189 | HCO3- [cytosol] + prostaglandin D3 [extracellular] + S-glutathionyl-ethacrynic acid [cytosol] => HCO3- [extracellular] + prostaglandin D3 [cytosol] + S-glutathionyl-ethacrynic acid [extracellular] | several | - | SLCO1B1 | -
(reversible) | HCO3- [extracellular] + prostaglandin F2alpha [cytosol] + S-glutathionyl-ethacrynic acid [extracellular] => HCO3- [cytosol] + prostaglandin F2alpha [extracellular] + S-glutathionyl-ethacrynic acid [cytosol] | several | - | SLCO1B1 | -
HMR_6191 | HCO3- [cytosol] + prostaglandin E1 [extracellular] + S-glutathionyl-2-4-dinitrobenzene [cytosol] => HCO3- [extracellular] + prostaglandin E1 [cytosol] + S-glutathionyl-2-4-dinitrobenzene [extracellular] | several | - | SLCO1B1 | -
(reversible) | HCO3- [extracellular] + prostaglandin F2beta [cytosol] + S-glutathionyl-2-4-dinitrobenzene [extracellular] => HCO3- [cytosol] + prostaglandin F2beta [extracellular] + S-glutathionyl-2-4-dinitrobenzene [cytosol] | several | - | SLCO1B1 | -
HMR_6192 | HCO3- [cytosol] + prostaglandin E1 [extracellular] + S-glutathionyl-ethacrynic acid [cytosol] => HCO3- [extracellular] + prostaglandin E1 [cytosol] + S-glutathionyl-ethacrynic acid [extracellular] | several | - | SLCO1B1 | -
(reversible) | HCO3- [extracellular] + prostaglandin F2beta [cytosol] + S-glutathionyl-ethacrynic acid [extracellular] => HCO3- [cytosol] + prostaglandin F2beta [extracellular] + S-glutathionyl-ethacrynic acid [cytosol] | several | - | SLCO1B1 | -
HMR_6194 | HCO3- [cytosol] + prostaglandin E3 [extracellular] + S-glutathionyl-2-4-dinitrobenzene [cytosol] => HCO3- [extracellular] + prostaglandin E3 [cytosol] + S-glutathionyl-2-4-dinitrobenzene [extracellular] | several | - | SLCO1B1 | -
(reversible) | HCO3- [extracellular] + prostaglandin G2 [cytosol] + S-glutathionyl-2-4-dinitrobenzene [extracellular] => HCO3- [cytosol] + prostaglandin G2 [extracellular] + S-glutathionyl-2-4-dinitrobenzene [cytosol] | several | - | SLCO1B1 | -
HMR_6195 | HCO3- [cytosol] + prostaglandin E3 [extracellular] + S-glutathionyl-ethacrynic acid [cytosol] => HCO3- [extracellular] + prostaglandin E3 [cytosol] + S-glutathionyl-ethacrynic acid [extracellular] | several | - | SLCO1B1 | -
(reversible) | HCO3- [extracellular] + prostaglandin G2 [cytosol] + S-glutathionyl-ethacrynic acid [extracellular] => HCO3- [cytosol] + prostaglandin G2 [extracellular] + S-glutathionyl-ethacrynic acid [cytosol] | several | - | SLCO1B1 | -
HMR_6197 | HCO3- [cytosol] + prostaglandin F1alpha [extracellular] + S-glutathionyl-2-4-dinitrobenzene [cytosol] => HCO3- [extracellular] + prostaglandin F1alpha [cytosol] + S-glutathionyl-2-4-dinitrobenzene [extracellular] | several | - | SLCO1B1 | -
(reversible) | HCO3- [extracellular] + prostaglandin H2 [cytosol] + S-glutathionyl-2-4-dinitrobenzene [extracellular] => HCO3- [cytosol] + prostaglandin H2 [extracellular] + S-glutathionyl-2-4-dinitrobenzene [cytosol] | several | - | SLCO1B1 | -
HMR_6198 | HCO3- [cytosol] + prostaglandin F1alpha [extracellular] + S-glutathionyl-ethacrynic acid [cytosol] => HCO3- [extracellular] + prostaglandin F1alpha [cytosol] + S-glutathionyl-ethacrynic acid [extracellular] | several | - | SLCO1B1 | -
(reversible) | HCO3- [extracellular] + prostaglandin H2 [cytosol] + S-glutathionyl-ethacrynic acid [extracellular] => HCO3- [cytosol] + prostaglandin H2 [extracellular] + S-glutathionyl-ethacrynic acid [cytosol] | several | - | SLCO1B1 | -
HMR_6200 | HCO3- [cytosol] + prostaglandin F2alpha [extracellular] + S-glutathionyl-2-4-dinitrobenzene [cytosol] => HCO3- [extracellular] + prostaglandin F2alpha [cytosol] + S-glutathionyl-2-4-dinitrobenzene [extracellular] | several | - | SLCO1B1 | -
(reversible) | HCO3- [extracellular] + prostaglandin I2 [cytosol] + S-glutathionyl-2-4-dinitrobenzene [extracellular] => HCO3- [cytosol] + prostaglandin I2 [extracellular] + S-glutathionyl-2-4-dinitrobenzene [cytosol] | several | - | SLCO1B1 | -
HMR_6201 | HCO3- [cytosol] + prostaglandin F2alpha [extracellular] + S-glutathionyl-ethacrynic acid [cytosol] => HCO3- [extracellular] + prostaglandin F2alpha [cytosol] + S-glutathionyl-ethacrynic acid [extracellular] | several | - | SLCO1B1 | -
(reversible) | HCO3- [extracellular] + prostaglandin I2 [cytosol] + S-glutathionyl-ethacrynic acid [extracellular] => HCO3- [cytosol] + prostaglandin I2 [extracellular] + S-glutathionyl-ethacrynic acid [cytosol] | several | - | SLCO1B1 | -
HMR_6203 | HCO3- [cytosol] + prostaglandin F2beta [extracellular] + S-glutathionyl-2-4-dinitrobenzene [cytosol] => HCO3- [extracellular] + prostaglandin F2beta [cytosol] + S-glutathionyl-2-4-dinitrobenzene [extracellular] | several | - | SLCO1B1 | -
Resistance-Nodulation-Cell Division (Rnd) Tcdb:2.A.60.1.2 (reversible) | 10-HETE [cytosol] + GSH [extracellular] + HCO3- [extracellular] => GSH [cytosol] + HCO3- [cytosol] + 10-HETE [extracellular] | several | - | SLCO2A1 | -
Resistance-Nodulation-Cell Division (Rnd) Tcdb:2.A.60.1.5 | glutathionyl-leukotriene C4 [cytosol] + HCO3- [cytosol] + 10-HETE [extracellular] => 10-HETE [cytosol] + glutathionyl-leukotriene C4 [extracellular] + HCO3- [extracellular] | several | - | SLCO1B1 | -
Organic Anion Transporter 5 Utilized Transport (reversible) | 10-HETE [cytosol] => 10-HETE [extracellular] | several | - | SLC22A10 | -
Resistance-Nodulation-Cell Division (Rnd) Tcdb:2.A.60.1.5 | HCO3- [cytosol] + S-glutathionyl-2-4-dinitrobenzene [cytosol] + 10-HETE [extracellular] => 10-HETE [cytosol] + HCO3- [extracellular] + S-glutathionyl-2-4-dinitrobenzene [extracellular] | several | - | SLCO1B1 | -
12-Dehydrocholic acid transport via bicarbonate countertransport (reversible) | HCO3- [extracellular] + 12-Dehydrocholic acid; 12-Oxodeoxycholic acid; 12oxo-3alpha,7alpha-Dihydroxy-5beta-cholan-24-oic acid [cytosol] => HCO3- [cytosol] + 12-Dehydrocholic acid; 12-Oxodeoxycholic acid; 12oxo-3alpha,7alpha-Dihydroxy-5beta-cholan-24-oic acid [extracellular] | several | - | SLCO1B3 or SLCO1B1 or SLC51A or SLC51B | -
12-Dehydrocholic acid transport via bicarbonate countertransport | HCO3- [cytosol] + 12-Dehydrocholic acid; 12-Oxodeoxycholic acid; 12oxo-3alpha,7alpha-Dihydroxy-5beta-cholan-24-oic acid [extracellular] => HCO3- [extracellular] + 12-Dehydrocholic acid; 12-Oxodeoxycholic acid; 12oxo-3alpha,7alpha-Dihydroxy-5beta-cholan-24-oic acid [cytosol] | several | - | SLCO1B3 or SLCO1B1 or SLC51A or SLC51B | -
12-Dehydrocholic acid ABC bile acid transporter | ATP [cytosol] + H2O [cytosol] + 12-Dehydrocholic acid; 12-Oxodeoxycholic acid; 12oxo-3alpha,7alpha-Dihydroxy-5beta-cholan-24-oic acid [cytosol] => ADP [cytosol] + H+ [cytosol] + Pi [cytosol] + 12-Dehydrocholic acid; 12-Oxodeoxycholic acid; 12oxo-3alpha,7alpha-Dihydroxy-5beta-cholan-24-oic acid [extracellular] | several | - | ABCC2 or ABCB11 or ABCC3 or ABCC4 | -
12-Dehydrocholic acid transport via sodium cotransport | 2 Na+ [extracellular] + 12-Dehydrocholic acid; 12-Oxodeoxycholic acid; 12oxo-3alpha,7alpha-Dihydroxy-5beta-cholan-24-oic acid [extracellular] => 2 Na+ [cytosol] + 12-Dehydrocholic acid; 12-Oxodeoxycholic acid; 12oxo-3alpha,7alpha-Dihydroxy-5beta-cholan-24-oic acid [cytosol] | several | - | SLC10A1 or SLC10A2 | -
3-Dehydrochenodeoxycholic acid transport via bicarbonate countertransport (reversible) | HCO3- [extracellular] + 3-Dehydrochenodeoxychollyc acid; 7oxo-3alpha-hydroxy-5beta-cholan-24-oic acid [cytosol] => HCO3- [cytosol] + 3-Dehydrochenodeoxychollyc acid; 7oxo-3alpha-hydroxy-5beta-cholan-24-oic acid [extracellular] | several | - | SLCO1B3 or SLCO1B1 or SLC51A or SLC51B | -
3-Dehydrochenodeoxycholic acid transport via bicarbonate countertransport | HCO3- [cytosol] + 3-Dehydrochenodeoxychollyc acid; 7oxo-3alpha-hydroxy-5beta-cholan-24-oic acid [extracellular] => HCO3- [extracellular] + 3-Dehydrochenodeoxychollyc acid; 7oxo-3alpha-hydroxy-5beta-cholan-24-oic acid [cytosol] | several | - | SLCO1B3 or SLCO1B1 or SLC51A or SLC51B | -
3-Dehydrochenodeoxycholic acid ABC bile acid transporter | ATP [cytosol] + H2O [cytosol] + 3-Dehydrochenodeoxychollyc acid; 7oxo-3alpha-hydroxy-5beta-cholan-24-oic acid [cytosol] => ADP [cytosol] + H+ [cytosol] + Pi [cytosol] + 3-Dehydrochenodeoxychollyc acid; 7oxo-3alpha-hydroxy-5beta-cholan-24-oic acid [extracellular] | several | - | ABCC2 or ABCB11 or ABCC3 or ABCC4 | -
3-Dehydrochenodeoxycholic acid transport via sodium cotransport | 2 Na+ [extracellular] + 3-Dehydrochenodeoxychollyc acid; 7oxo-3alpha-hydroxy-5beta-cholan-24-oic acid [extracellular] => 2 Na+ [cytosol] + 3-Dehydrochenodeoxychollyc acid; 7oxo-3alpha-hydroxy-5beta-cholan-24-oic acid [cytosol] | several | - | SLC10A1 or SLC10A2 | -
3-Dehydrocholic acid  transport via bicarbonate countertransport (reversible) | HCO3- [extracellular] + 3-Dehydrocholic acid; 3oxo-7alpha,12alpha-Dihydroxy-5beta-cholan-24-oic acid [cytosol] => HCO3- [cytosol] + 3-Dehydrocholic acid; 3oxo-7alpha,12alpha-Dihydroxy-5beta-cholan-24-oic acid [extracellular] | several | - | SLCO1B3 or SLCO1B1 or SLC51A or SLC51B | -
3-Dehydrocholic acid  transport via bicarbonate countertransport | HCO3- [cytosol] + 3-Dehydrocholic acid; 3oxo-7alpha,12alpha-Dihydroxy-5beta-cholan-24-oic acid [extracellular] => HCO3- [extracellular] + 3-Dehydrocholic acid; 3oxo-7alpha,12alpha-Dihydroxy-5beta-cholan-24-oic acid [cytosol] | several | - | SLCO1B3 or SLCO1B1 or SLC51A or SLC51B | -
3-Dehydrocholic acid  ABC bile acid transporter | ATP [cytosol] + H2O [cytosol] + 3-Dehydrocholic acid; 3oxo-7alpha,12alpha-Dihydroxy-5beta-cholan-24-oic acid [cytosol] => ADP [cytosol] + H+ [cytosol] + Pi [cytosol] + 3-Dehydrocholic acid; 3oxo-7alpha,12alpha-Dihydroxy-5beta-cholan-24-oic acid [extracellular] | several | - | ABCC2 or ABCB11 or ABCC3 or ABCC4 | -
3-Dehydrocholic acid  transport via sodium cotransport | 2 Na+ [extracellular] + 3-Dehydrocholic acid; 3oxo-7alpha,12alpha-Dihydroxy-5beta-cholan-24-oic acid [extracellular] => 2 Na+ [cytosol] + 3-Dehydrocholic acid; 3oxo-7alpha,12alpha-Dihydroxy-5beta-cholan-24-oic acid [cytosol] | several | - | SLC10A1 or SLC10A2 | -
3-dehydro-deoxycholic acid transport via bicarbonate countertransport (reversible) | HCO3- [extracellular] + 3-dehydro-Deoxycholate [cytosol] => HCO3- [cytosol] + 3-dehydro-Deoxycholate [extracellular] | several | - | SLCO1B3 or SLCO1B1 or SLC51A or SLC51B | -
3-dehydro-deoxycholic acid transport via bicarbonate countertransport | HCO3- [cytosol] + 3-dehydro-Deoxycholate [extracellular] => HCO3- [extracellular] + 3-dehydro-Deoxycholate [cytosol] | several | - | SLCO1B3 or SLCO1B1 or SLC51A or SLC51B | -
3-dehydro-deoxycholic acid ABC bile acid transporter | ATP [cytosol] + H2O [cytosol] + 3-dehydro-Deoxycholate [cytosol] => ADP [cytosol] + H+ [cytosol] + Pi [cytosol] + 3-dehydro-Deoxycholate [extracellular] | several | - | ABCC2 or ABCB11 or ABCC3 | -
3-dehydro-deoxycholic acid transport via sodium cotransport | 2 Na+ [extracellular] + 3-dehydro-Deoxycholate [extracellular] => 2 Na+ [cytosol] + 3-dehydro-Deoxycholate [cytosol] | several | - | SLC10A1 or SLC10A2 | -
3-dehydro-lithocholic acid transport via bicarbonate countertransport (reversible) | HCO3- [extracellular] + 3-dehydro-Lithocholate [cytosol] => HCO3- [cytosol] + 3-dehydro-Lithocholate [extracellular] | several | - | SLCO1B3 or SLCO1B1 or SLC51A or SLC51B | -

Subsystem: Transport reactions